One subsystem of AGORA2 Arcobacter butzleri JV22, a genome-scale metabolic model of Arcobacter butzleri JV22, version 2.01: 10 reactions and 9 genes.

reaction | equation | compartment | EC | gene rule | PMID
Erythrose 4-phosphate dehydrogenase | D-Erythrose 4-phosphate + H2O + NAD+ <=> 4-Phospho-D-erythronate + 2 H+ + NADH | cytosol | 1.2.1.72 | 888827.3.1414.peg | -
Erythronate 4-phosphate (4per) dehydrogenase | 4-Phospho-D-erythronate + NAD+ <=> H+ + NADH + 2-Oxo-3-hydroxy-4-phosphobutanoate | cytosol | 1.1.1.290 | 888827.3.1561_4.peg or 888827.3.1908_4.peg | -
O-Phospho-4-hydroxy-L-threonine:2-oxoglutarate aminotransferase | L-glutamate + 2-Oxo-3-hydroxy-4-phosphobutanoate <=> 2-Oxoglutarate + O-Phospho-4-hydroxy-L-threonine | cytosol | 2.6.1.52 | 888827.3.1407.peg | -
4-Hydroxy-L-threonine synthase | H2O + O-Phospho-4-hydroxy-L-threonine => 4-Hydroxy-L-threonine + phosphate | cytosol | 4.2.3.1 | HMPREF9401_RS09460 | -
NAD-dependent threonine 4-phosphate dehydrogenase | NAD+ + O-Phospho-4-hydroxy-L-threonine <=> 2-Amino-3-oxo-4-phosphonooxybutyrate + H+ + NADH | cytosol | 1.1.1.262 | 888827.3.1047_6.peg | -
pyridoxine 5-phosphate synthase | 3-Amino-2-oxopropyl phosphate + 1-deoxy-D-xylulose 5-phosphate => 2 H2O + H+ + Pyridoxine 5-phosphate + phosphate | cytosol | 2.6.99.2 | 888827.3.1048.peg | -
Pyridoxine 5-Phosphate Oxidase | O2 + Pyridoxine 5-phosphate => Hydrogen peroxide + Pyridoxal 5-phosphate | cytosol | 1.4.3.5 | 888827.3.248.peg | -
pyridoxine 5-phosphate oxidase (anaerboic | NAD+ + Pyridoxine 5-phosphate => H+ + NADH + Pyridoxal 5-phosphate | cytosol | 1.4.3.5 | - | -
Pyridoxine biosynthesis glutamine amidotransferase | Glyceraldehyde 3-phosphate + L-glutamine + D-ribulose 5-phosphate(2-) => L-glutamate + 3 H2O + H+ + phosphate + Pyridoxal 5-phosphate | cytosol | 2.4.2.- | - | -
Pyridoxamine 5-Phosphate Oxidase | H2O + O2 + Pyridoxamine 5-phosphate => Hydrogen peroxide + Ammonium + Pyridoxal 5-phosphate | cytosol | 1.4.3.5 | HMPREF9401_RS03660 | -

Genes: HMPREF9401_RS09460, 888827.3.1414.peg, 888827.3.1407.peg, 888827.3.248.peg, 888827.3.1048.peg, 888827.3.1561_4.peg, 888827.3.1908_4.peg, 888827.3.1047_6.peg, HMPREF9401_RS03660

Subsystem: Vitamin B6 metabolism